Pseudomonas_mandelii (AuReMe/HoloInteract): PWY-8187
Organism: Pseudomonas mandelii
4 reactions and 4 genes.

1. arginine deiminase (ARGININE-DEIMINASE-RXN)
   H2O + L-arginine ⇌ ammonium + L-citrulline  (cytosol)
   Genes: K3369_RS24415

2. ornithine carbamoyltransferase (ORNCARBAMTRANSFER-RXN)
   L-ornithine + carbamoyl phosphate ⇌ H+ + L-citrulline + phosphate  (cytosol)
   Genes: (K3369_RS25150) or (K3369_RS24420)

3. pyrroline-5-carboxylate reductase (PYRROLINECARBREDUCT-RXN)
   (S)-1-pyrroline-5-carboxylate + NAD(P)H + 2 H+ → L-proline + NAD(P)+  (cytosol)
   Genes: K3369_RS29705

4. L-glutamate 5-semialdehyde dehydratase (spontaneous) (SPONTPRO-RXN)
   H+ + H2O + (S)-1-pyrroline-5-carboxylate ⇌ L-glutamate-5-semialdehyde  (cytosol)